bja00520 in an organism or community that the file does not name
Subsystem of nodulatedPlant (diCenzo-Lab/011_2023_Soybean_FBA), a genome-scale metabolic model of an organism or community that the file does not name. It holds 19 reactions and 25 genes.
The model file names no subsystems; reactions are grouped by the subsystem or pathway that their identifiers have in BiGG, VMH, KEGG or MetaCyc, so a group may be only a fragment of its pathway.

reaction | equation | compartment | EC | gene rule | PMID
Bacteroid_ABFPT | Bacteroid_atp + Bacteroid_fru_B ⇌ Bacteroid_adp + Bacteroid_f6p_B | cytosol | - | Bacteroid_blr3227 | -
Bacteroid_AGALURPT | Bacteroid_atp + Bacteroid_galur ⇌ Bacteroid_adp + Bacteroid_galur1p + Bacteroid_h | cytosol | - | - | -
Bacteroid_GALK | Bacteroid_atp + Bacteroid_gal ⇌ Bacteroid_adp + Bacteroid_gal1p + Bacteroid_h | cytosol | - | - | -
Bacteroid_HEX10 | Bacteroid_atp + Bacteroid_gam ⇌ Bacteroid_adp + Bacteroid_gam6p + Bacteroid_h | cytosol | - | - | -
Bacteroid_PGAMT | Bacteroid_gam1p ⇌ Bacteroid_gam6p | cytosol | - | Bacteroid_bll7408 | -
Bacteroid_GALT | Bacteroid_gal1p + Bacteroid_h + Bacteroid_utp ⇌ Bacteroid_ppi + Bacteroid_udpgal | cytosol | - | - | -
Bacteroid_UAGDP | Bacteroid_acgam1p + Bacteroid_utp ⇌ Bacteroid_ppi + Bacteroid_uacgam | cytosol | - | Bacteroid_bll4608 | -
Bacteroid_UPGUT | Bacteroid_ppi + Bacteroid_udpgalur ⇌ Bacteroid_galur1p + Bacteroid_h + Bacteroid_utp | cytosol | - | - | -
Bacteroid_GDPMR | Bacteroid_gdpfuc + Bacteroid_nadp ⇌ Bacteroid_gdpddman + Bacteroid_h + Bacteroid_nadph | cytosol | - | Bacteroid_bll1630 or Bacteroid_bll5464 | -
Bacteroid_MAN1PT | Bacteroid_gdp + Bacteroid_h + Bacteroid_man1p → Bacteroid_gdpmann + Bacteroid_pi | cytosol | - | Bacteroid_bll5919 | -
Bacteroid_GDPMD | Bacteroid_gdpmann → Bacteroid_gdpddman + Bacteroid_h2o | cytosol | - | Bacteroid_bll1631 or Bacteroid_bll5465 | -
Bacteroid_UDPGALOR | Bacteroid_h2o + 2 Bacteroid_nad + Bacteroid_udpgal → 3 Bacteroid_h + 2 Bacteroid_nadh + Bacteroid_udpgalur | cytosol | - | - | -
Bacteroid_MAN6PI | Bacteroid_h + Bacteroid_man6p ⇌ Bacteroid_f6p_B | cytosol | - | (Bacteroid_bll5145 or Bacteroid_bll5968) and Bacteroid_bll5919 | -
Bacteroid_UGE | Bacteroid_udpglcur ⇌ Bacteroid_udpgalur | cytosol | - | Bacteroid_bll5920 or Bacteroid_blr2382 | -
Bacteroid_UDPGD | Bacteroid_h2o + 2 Bacteroid_nad + Bacteroid_udpg → 3 Bacteroid_h + 2 Bacteroid_nadh + Bacteroid_udpglcur | cytosol | - | Bacteroid_bll8129 or Bacteroid_blr2383 | -
Bacteroid_UDPG4E | Bacteroid_udpg ⇌ Bacteroid_udpgal | cytosol | - | Bacteroid_bll0593 or Bacteroid_bll5923 or Bacteroid_bll6007 or Bacteroid_blr3334 or Bacteroid_blr5421 or Bacteroid_blr5931 or Bacteroid_blr5989 or Bacteroid_blr6312 or Bacteroid_blr7578 | -
Bacteroid_DGPT | Bacteroid_fuc__L + Bacteroid_pnphis__L ⇌ Bacteroid_fuc1p__L + Bacteroid_his__L__p | cytosol | - | - | -
Bacteroid_G1PACT | Bacteroid_accoa + Bacteroid_gam1p → Bacteroid_acgam1p + Bacteroid_coa | cytosol | - | Bacteroid_bll4608 | -
Bacteroid_GF6PTA | Bacteroid_f6p + Bacteroid_gln__L → Bacteroid_gam6p + Bacteroid_glu__L | cytosol | - | Bacteroid_bll4607 or Bacteroid_blr1632 | -

Genes: Bacteroid_blr3227, Bacteroid_bll4608, Bacteroid_bll1631, Bacteroid_bll5465, Bacteroid_bll1630, Bacteroid_bll5464, Bacteroid_bll4607, Bacteroid_blr1632, Bacteroid_bll5919, Bacteroid_bll5145, Bacteroid_bll5968, Bacteroid_bll7408, Bacteroid_bll0593, Bacteroid_bll5923, Bacteroid_bll6007, Bacteroid_blr3334, Bacteroid_blr5421, Bacteroid_blr5931, Bacteroid_blr5989, Bacteroid_blr6312, Bacteroid_blr7578, Bacteroid_bll8129, Bacteroid_blr2383, Bacteroid_bll5920, Bacteroid_blr2382